Pathway: Cationic antimicrobial peptide (CAMP) resistance - Dolichospermum sp. DL01
KEGG pathway doc01503
Organism: Dolichospermum sp. DL01 (Prokaryotes > Bacteria > Cyanobacteriota > Dolichospermum)
The steps and any description are KEGG's general ones. This genome's genes are matched to them by orthology.
Only part of this genome's gene assignments is listed here.
Class: Human Diseases > Drug resistance: antimicrobial

## Interactions and regulation (reference wiring, genes placed by orthology)
  Key: -> activation, -| inhibition, => induced expression, =| repressed expression, --- binding, -+- dissociation, ..> indirect effect, -/- lost interaction, ... state change.
  lpxA -> KDO2-lipid A

## Genes
  lpxA (HEQ26_02610): UDP-N-acetylglucosamine acyltransferase [K00677; EC 2.3.1.129]
  HEQ26_20660: N-acetylmuramoyl-L-alanine amidase [K01448; EC 3.5.1.28]
  HEQ26_03905: efflux RND transporter periplasmic adaptor subunit [K03585]
